One subsystem of Ligilactobacillus_salivarius_MAG_01_testmultiplegenomes (TheMEMOLab/SalmonMicrobialGenomeAtlas_SMGA), a genome-scale metabolic model of Ligilactobacillus salivarius: 8 reactions and 4 genes.

1. dCMP deaminase irreversible
   dCMP + Water + proton → dUMP + Ammonium  (cytosol)
   Genes: Ligilactobacillus_salivarius_MAG_01__testmultiplegenomes.RAST.CDS.309

2. 5-Nucleotidase (dUMP), EC 3.1.3.5, 3.1.3.89
   dUMP + Water → Deoxyuridine + hydrogenphosphate  (cytosol)
   Genes: Ligilactobacillus_salivarius_MAG_01__testmultiplegenomes.RAST.CDS.439

3. DUTP Diphosphatase, EC 3.6.1.-, 3.6.1.23, 3.6.1.9
   dUTP + Water → dUMP + proton + Diphosphate  (cytosol)
   Genes: Ligilactobacillus_salivarius_MAG_01__testmultiplegenomes.RAST.CDS.1107

4. 5-Nucleotidase (UMP), EC 3.1.3.5
   Water + UMP → hydrogenphosphate + Uridine  (cytosol)
   Genes: Ligilactobacillus_salivarius_MAG_01__testmultiplegenomes.RAST.CDS.439

5. Pyrimidine-Nucleoside Phosphorylase (Uracil), EC 2.4.2.2, 2.4.2.3
   hydrogenphosphate + Uridine ⇌ alpha-D-Ribose 1-phosphate + uracil  (cytosol)
   Genes: Ligilactobacillus_salivarius_MAG_01__testmultiplegenomes.RAST.CDS.1039

6. 5-Nucleotidase (dCMP), EC 3.1.3.5, 3.1.3.89
   dCMP + Water → Deoxycytidine + hydrogenphosphate  (cytosol)
   Genes: Ligilactobacillus_salivarius_MAG_01__testmultiplegenomes.RAST.CDS.439

7. 5-Nucleotidase (CMP), EC 3.1.3.5, 3.1.3.91
   CMP + Water → Cytidine + hydrogenphosphate  (cytosol)
   Genes: Ligilactobacillus_salivarius_MAG_01__testmultiplegenomes.RAST.CDS.439

8. 5-Nucleotidase (dTMP), EC 3.1.3.35, 3.1.3.5, 3.1.3.89
   dTMP + Water → hydrogenphosphate + Thymidine  (cytosol)
   Genes: Ligilactobacillus_salivarius_MAG_01__testmultiplegenomes.RAST.CDS.439

Subsystem: Pyrimidine catabolism